A KEGG organism pathway
Organism: Synechococcus elongatus UTEX 2973 (Prokaryotes > Bacteria > Cyanobacteriota > Synechococcus) (part 3 of 6)
The steps and any description are KEGG's general ones. This genome's genes are matched to them by orthology.

Reaction sequence 36:
Step 1: Carbamoyl phosphate + L-Ornithine <=> L-Citrulline. Carbamoyl phosphate + L-Ornithine <=> Orthophosphate + L-Citrulline (R01398, EC 2.1.3.3). Catalysed by ornithine carbamoyltransferase: M744_03660.
Step 2: L-Citrulline + L-Aspartate <=> N-(L-Arginino)succinate. ATP + L-Citrulline + L-Aspartate <=> AMP + Diphosphate + N-(L-Arginino)succinate (R01954, EC 6.3.4.5). Catalysed by argininosuccinate synthase: M744_03060.
Step 3: N-(L-Arginino)succinate <=> L-Arginine + Fumarate. N-(L-Arginino)succinate <=> Fumarate + L-Arginine (R01086, EC 4.3.2.1). Catalysed by argininosuccinate lyase: M744_03845.

Reaction sequence 37 (genes listed for only part of it):
Step 1: D-Glucose 1-phosphate <=> UDP-glucose. Reaction R00289. No gene is listed for this step.
Step 2: UDP-glucose <=> Amylose. Reaction R00292. No gene is listed for this step.
Step 3: From the substrate of step 1: D-Glucose 1-phosphate <=> ADP-glucose. ATP + D-Glucose 1-phosphate <=> Diphosphate + ADP-glucose (R00948, EC 2.7.7.27). Catalysed by glucose-1-phosphate adenylyltransferase: glgC (M744_13825).
Step 4: ADP-glucose <=> Amylose. ADP-glucose + Amylose <=> ADP + Amylose (R02421, EC 2.4.1.21). Catalysed by starch synthase: M744_03630.
Step 5: Amylose <=> Starch (R02110, EC 2.4.1.18). Catalysed by 1,4-alpha-glucan branching enzyme: M744_11240; 1,4-alpha-glucan branching enzyme: M744_06990.

Reaction sequence 38:
Step 1: L-Serine <=> O-Acetyl-L-serine. L-Serine + Acetyl-CoA <=> O-Acetyl-L-serine + CoA (R00586, EC 2.3.1.30). Catalysed by serine O-acetyltransferase: M744_04145, M744_14070.
Step 2: O-Acetyl-L-serine + Hydrogen sulfide <=> L-Cysteine. O-Acetyl-L-serine + Hydrogen sulfide <=> L-Cysteine + Acetate (R00897, EC 2.5.1.47). Catalysed by cysteine synthase: M744_02200, M744_08325, M744_14020, M744_14065.

Reaction sequence 39:
Step 1: Nitrate <=> Nitrite. Nitrite + H2O + 2 Oxidized ferredoxin <=> Nitrate + 2 Reduced ferredoxin (R00791, EC 1.7.7.2). Catalysed by ferredoxin-nitrate reductase: M744_10465.
Step 2: Nitrite <=> Ammonia. Ammonia + 2 H2O + 6 Oxidized ferredoxin <=> Nitrite + 6 Reduced ferredoxin + 6 H+ (R00790, EC 1.7.7.1). Catalysed by ferredoxin-nitrite reductase: M744_07195, nirA (M744_10440).

Reaction sequence 40 (genes listed for only part of it):
Step 1: Uroporphyrinogen III <=> Precorrin 2. 2 S-Adenosyl-L-methionine + Uroporphyrinogen III <=> 2 S-Adenosyl-L-homocysteine + Precorrin 2 (R03194, EC 2.1.1.107). Catalysed by uroporphyrin-III C-methyltransferase: M744_01665, M744_03120.
Step 2: Precorrin 2 <=> Sirohydrochlorin. Reaction R03947. No gene is listed for this step.
Step 3: Sirohydrochlorin <=> Cobalt-sirohydrochlorin. Reaction R05807. No gene is listed for this step.
Step 4: Cobalt-sirohydrochlorin <=> Cobalt-factor III. Cobalt-sirohydrochlorin + S-Adenosyl-L-methionine <=> Cobalt-factor III + S-Adenosyl-L-homocysteine (R05808, EC 2.1.1.151). Catalysed by precorrin-2/cobalt-factor-2 C20-methyltransferase: M744_07185.
Step 5: Cobalt-factor III <=> Cobalt-precorrin 4. S-Adenosyl-L-methionine + Cobalt-factor III + Reduced acceptor <=> S-Adenosyl-L-homocysteine + Cobalt-precorrin 4 + Acceptor (R11580, EC 2.1.1.272). Catalysed by cobalt-precorrin 5A hydrolase / cobalt-factor III methyltransferase / precorrin-3B C17-methyltransferase: M744_07180.
Step 6: Cobalt-precorrin 4 <=> Cobalt-precorrin 5A. Cobalt-precorrin 4 + S-Adenosyl-L-methionine <=> Cobalt-precorrin 5A + S-Adenosyl-L-homocysteine (R05810, EC 2.1.1.271). Catalysed by precorrin-4/cobalt-precorrin-4 C11-methyltransferase: M744_10495.
Step 7: Cobalt-precorrin 5A <=> Cobalt-precorrin 5B. Cobalt-precorrin 5A + H2O <=> Cobalt-precorrin 5B + Acetaldehyde (R07772, EC 3.7.1.12). Catalysed by cobalt-precorrin 5A hydrolase / cobalt-factor III methyltransferase / precorrin-3B C17-methyltransferase: M744_07180.
Step 8: Cobalt-precorrin 5B <=> Cobalt-precorrin 6. Cobalt-precorrin 5B + S-Adenosyl-L-methionine <=> Cobalt-precorrin 6 + S-Adenosyl-L-homocysteine (R07773, EC 2.1.1.195). Catalysed by cobalt-precorrin-5B (C1)-methyltransferase: M744_02105.
Step 9: Cobalt-precorrin 6 <=> Cobalt-dihydro-precorrin 6. Cobalt-precorrin 6 + NADH + H+ <=> Cobalt-dihydro-precorrin 6 + NAD+ (R05812, EC 1.3.1.106). Catalysed by precorrin-6A/cobalt-precorrin-6A reductase: M744_02990.
Step 10: Cobalt-dihydro-precorrin 6 <=> Cobalt-precorrin 7. Cobalt-dihydro-precorrin 6 + S-Adenosyl-L-methionine <=> Cobalt-precorrin 7 + S-Adenosyl-L-homocysteine + CO2 (R07774, EC 2.1.1.196). Catalysed by precorrin-6B C5,15-methyltransferase / cobalt-precorrin-6B C5,C15-methyltransferase: M744_07200; cobalt-precorrin-6B (C15)-methyltransferase: M744_13255.
Step 11: Cobalt-precorrin 7 <=> Cobalt-precorrin 8. Cobalt-precorrin 7 + S-Adenosyl-L-methionine <=> Cobalt-precorrin 8 + S-Adenosyl-L-homocysteine (R07775, EC 2.1.1.289). Catalysed by precorrin-6B C5,15-methyltransferase / cobalt-precorrin-6B C5,C15-methyltransferase: M744_07200.
Step 12: Cobalt-precorrin 8 <=> Cobyrinate (R05814, EC 5.4.99.60). Catalysed by precorrin-8X/cobalt-precorrin-8 methylmutase: M744_07190.
Step 13: Cobyrinate <=> Cob(II)yrinate a,c diamide. Cobyrinate + 2 L-Glutamine + 2 ATP + 2 H2O <=> Cob(II)yrinate a,c diamide + 2 L-Glutamate + 2 ADP + 2 Orthophosphate (R05815, EC 6.3.5.11). Catalysed by cobyrinic acid a,c-diamide synthase: M744_07175.

Reaction sequence 41 (genes listed for only part of it):
Step 1: Acetyl-CoA + Oxaloacetate <=> Citrate. Reaction R00351 (M744_13780), as in step 1 of reaction sequence 13.
Step 2: Citrate <=> Isocitrate. Reaction R01325 (M744_12215), as in step 2 of reaction sequence 13. Then: Reaction R01900 (M744_12215), as in step 2 of reaction sequence 13. Alternatively: Reaction R01324 (M744_12215), as in step 2 of reaction sequence 13.
Step 3: Isocitrate <=> 2-Oxoglutarate. Reaction R01899 (M744_07895), as in step 3 of reaction sequence 13. Then: Reaction R00268 (M744_07895), as in step 3 of reaction sequence 13. Alternatively: Reaction R00267 (M744_07895), as in step 3 of reaction sequence 13.
Step 4: 2-Oxoglutarate + Enzyme N6-(lipoyl)lysine => [Dihydrolipoyllysine-residue succinyltransferase] S-succinyldihydrolipoyllysine. Reaction R00621 then R03316 or R01700. No gene is listed for this step.
Step 5: [Dihydrolipoyllysine-residue succinyltransferase] S-succinyldihydrolipoyllysine => Succinyl-CoA + Enzyme N6-(dihydrolipoyl)lysine. Reaction R02570. No gene is listed for this step.
Step 6: Enzyme N6-(dihydrolipoyl)lysine <=> Enzyme N6-(lipoyl)lysine. Reaction R07618 (M744_10660), as in step 4 of reaction sequence 30.
Step 7: Succinyl-CoA <=> Succinate. Reaction R00405 or R00432 or R00727 or R10343. No gene is listed for this step.
Step 8: Succinate <=> Fumarate. Quinone + Succinate <=> Hydroquinone + Fumarate (R02164, EC 1.3.5.1). Catalysed by succinate dehydrogenase flavoprotein subunit: sdhA (M744_13615); succinate dehydrogenase iron-sulfur subunit: M744_08670; succinate dehydrogenase cytochrome b subunit: M744_01445.
Step 9: Fumarate <=> (S)-Malate. (S)-Malate <=> Fumarate + H2O (R01082, EC 4.2.1.2). Catalysed by fumarate hydratase, class II: fumC (M744_11660).
Step 10: (S)-Malate <=> Oxaloacetate. Reaction R00342 or R00361. No gene is listed for this step.

Reaction sequence 42 (genes listed for only part of it):
Step 1: GTP <=> Formamidopyrimidine nucleoside triphosphate. Reaction R00428 (M744_09040), as in step 1 of reaction sequence 12.
Step 2: Formamidopyrimidine nucleoside triphosphate <=> 2,5-Diaminopyrimidine nucleoside triphosphate. Reaction R05046 (M744_09040), as in step 2 of reaction sequence 12.
Step 3: 2,5-Diaminopyrimidine nucleoside triphosphate <=> 2,5-Diamino-6-(5'-triphosphoryl-3',4'-trihydroxy-2'-oxopentyl)-amino-4-oxopyrimidine. Reaction R05048 (M744_09040), as in step 3 of reaction sequence 12.
Step 4: 2,5-Diamino-6-(5'-triphosphoryl-3',4'-trihydroxy-2'-oxopentyl)-amino-4-oxopyrimidine <=> 7,8-Dihydroneopterin 3'-triphosphate. Reaction R04639 (M744_09040), as in step 4 of reaction sequence 12.
Step 5: 7,8-Dihydroneopterin 3'-triphosphate <=> Dihydroneopterin phosphate. Reaction R04638. No gene is listed for this step.
Step 6: Dihydroneopterin phosphate <=> 7,8-Dihydroneopterin. Reaction R04621. No gene is listed for this step.
Step 7: 7,8-Dihydroneopterin <=> 6-(Hydroxymethyl)-7,8-dihydropterin. 7,8-Dihydroneopterin <=> Glycolaldehyde + 6-(Hydroxymethyl)-7,8-dihydropterin (R03504, EC 4.1.2.25). Catalysed by 7,8-dihydroneopterin aldolase/epimerase/oxygenase: M744_02900.
Step 8: 6-(Hydroxymethyl)-7,8-dihydropterin <=> 6-Hydroxymethyl-7,8-dihydropterin diphosphate. ATP + 6-(Hydroxymethyl)-7,8-dihydropterin <=> AMP + 6-Hydroxymethyl-7,8-dihydropterin diphosphate (R03503, EC 2.7.6.3). Catalysed by 2-amino-4-hydroxy-6-hydroxymethyldihydropteridine diphosphokinase: M744_04955.
Step 9: From the product of step 7: 6-(Hydroxymethyl)-7,8-dihydropterin <=> Dihydropteroate. 6-(Hydroxymethyl)-7,8-dihydropterin + 4-Aminobenzoate <=> Dihydropteroate + H2O (R03066, EC 2.5.1.15). Catalysed by dihydropteroate synthase: M744_04785.
Step 10: From the product of step 8: 6-Hydroxymethyl-7,8-dihydropterin diphosphate <=> Dihydropteroate. 6-Hydroxymethyl-7,8-dihydropterin diphosphate + 4-Aminobenzoate <=> Diphosphate + Dihydropteroate (R03067, EC 2.5.1.15). Catalysed by dihydropteroate synthase: M744_04785.
Step 11: Dihydropteroate <=> Dihydrofolate. ATP + Dihydropteroate + L-Glutamate <=> ADP + Orthophosphate + Dihydrofolate (R02237, EC 6.3.2.12, 6.3.2.17). Catalysed by dihydrofolate synthase / folylpolyglutamate synthase: M744_11985.
Step 12: Dihydrofolate <=> Tetrahydrofolate. Reaction R00936 or R00939. No gene is listed for this step.

Reaction sequence 43 (genes listed for only part of it):
Step 1: 5-Phospho-alpha-D-ribose 1-diphosphate <=> 1-(5-Phospho-D-ribosyl)-ATP. 1-(5-Phospho-D-ribosyl)-ATP + Diphosphate <=> ATP + 5-Phospho-alpha-D-ribose 1-diphosphate (R01071, EC 2.4.2.17). Catalysed by ATP phosphoribosyltransferase: M744_12830; ATP phosphoribosyltransferase regulatory subunit: M744_12685.
Step 2: 1-(5-Phospho-D-ribosyl)-ATP <=> Phosphoribosyl-AMP. 1-(5-Phospho-D-ribosyl)-ATP + H2O <=> Phosphoribosyl-AMP + Diphosphate (R04035, EC 3.6.1.31). Catalysed by phosphoribosyl-AMP cyclohydrolase / phosphoribosyl-ATP pyrophosphohydrolase: M744_06440.
Step 3: Phosphoribosyl-AMP <=> 5-(5-Phospho-D-ribosylaminoformimino)-1-(5-phosphoribosyl)-imidazole-4-carboxamide. Phosphoribosyl-AMP + H2O <=> 5-(5-Phospho-D-ribosylaminoformimino)-1-(5-phosphoribosyl)-imidazole-4-carboxamide (R04037, EC 3.5.4.19). Catalysed by phosphoribosyl-AMP cyclohydrolase / phosphoribosyl-ATP pyrophosphohydrolase: M744_06440.
Step 4: 5-(5-Phospho-D-ribosylaminoformimino)-1-(5-phosphoribosyl)-imidazole-4-carboxamide <=> N-(5'-Phospho-D-1'-ribulosylformimino)-5-amino-1-(5''-phospho-D-ribosyl)-4-imidazolecarboxamide (R04640, EC 5.3.1.16). Catalysed by phosphoribosylformimino-5-aminoimidazole carboxamide ribotide isomerase: M744_07325.
Step 5: N-(5'-Phospho-D-1'-ribulosylformimino)-5-amino-1-(5''-phospho-D-ribosyl)-4-imidazolecarboxamide <=> D-erythro-1-(Imidazol-4-yl)glycerol 3-phosphate. N-(5'-Phospho-D-1'-ribulosylformimino)-5-amino-1-(5''-phospho-D-ribosyl)-4-imidazolecarboxamide + L-Glutamine <=> D-erythro-1-(Imidazol-4-yl)glycerol 3-phosphate + 1-(5'-Phosphoribosyl)-5-amino-4-imidazolecarboxamide + L-Glutamate (R04558, EC 4.3.2.10). Catalysed by imidazole glycerol-phosphate synthase subunit HisF: M744_05950; imidazole glycerol-phosphate synthase subunit HisH: M744_08395.
Step 6: D-erythro-1-(Imidazol-4-yl)glycerol 3-phosphate <=> 3-(Imidazol-4-yl)-2-oxopropyl phosphate. D-erythro-1-(Imidazol-4-yl)glycerol 3-phosphate <=> 3-(Imidazol-4-yl)-2-oxopropyl phosphate + H2O (R03457, EC 4.2.1.19). Catalysed by imidazoleglycerol-phosphate dehydratase: M744_02440.
Step 7: 3-(Imidazol-4-yl)-2-oxopropyl phosphate <=> L-Histidinol phosphate. L-Histidinol phosphate + 2-Oxoglutarate <=> 3-(Imidazol-4-yl)-2-oxopropyl phosphate + L-Glutamate (R03243, EC 2.6.1.9). Catalysed by histidinol-phosphate aminotransferase: M744_11535.
Step 8: L-Histidinol phosphate <=> L-Histidinol. Reaction R03013. No gene is listed for this step.
Step 9: L-Histidinol <=> L-Histidinal. L-Histidinol + NAD+ <=> L-Histidinal + NADH + H+ (R03012, EC 1.1.1.23). Catalysed by histidinol dehydrogenase: M744_08600.
Step 10: L-Histidinal <=> L-Histidine. L-Histidinal + H2O + NAD+ <=> L-Histidine + NADH + H+ (R01163, EC 1.1.1.23). Catalysed by histidinol dehydrogenase: M744_08600.

Reaction sequence 44 (genes listed for only part of it):
Step 1: L-Methionine <=> S-Adenosyl-L-methionine. Orthophosphate + Diphosphate + S-Adenosyl-L-methionine <=> ATP + L-Methionine + H2O (R00177, EC 2.5.1.6). Catalysed by S-adenosylmethionine synthetase: M744_03910.
Step 2: S-Adenosyl-L-methionine <=> S-Adenosylmethioninamine. S-Adenosyl-L-methionine + H+ <=> S-Adenosylmethioninamine + CO2 (R00178, EC 4.1.1.50). Catalysed by S-adenosylmethionine decarboxylase: M744_05085, M744_06185.
Step 3: S-Adenosylmethioninamine <=> 5'-Methylthioadenosine. S-Adenosylmethioninamine + Putrescine <=> 5'-Methylthioadenosine + Spermidine (R01920, EC 2.5.1.16). Catalysed by spermidine synthase: M744_13690.
Step 4: 5'-Methylthioadenosine <=> 5-Methylthio-D-ribose. Reaction R01401. No gene is listed for this step.
Step 5: 5-Methylthio-D-ribose <=> S-Methyl-5-thio-D-ribose 1-phosphate. Reaction R04143. No gene is listed for this step.
* Alternative to steps 4-5: 5'-Methylthioadenosine <=> S-Methyl-5-thio-D-ribose 1-phosphate. 5'-Methylthioadenosine + Orthophosphate <=> Adenine + S-Methyl-5-thio-D-ribose 1-phosphate (R01402, EC 2.4.2.28). Catalysed by 5'-methylthioadenosine phosphorylase: M744_12105; purine-nucleoside/S-methyl-5'-thioadenosine phosphorylase / adenosine deaminase: M744_01280.
Step 6: S-Methyl-5-thio-D-ribose 1-phosphate <=> S-Methyl-5-thio-D-ribulose 1-phosphate (R04420, EC 5.3.1.23). Catalysed by methylthioribose-1-phosphate isomerase: M744_06455.
Step 7: S-Methyl-5-thio-D-ribulose 1-phosphate <=> 2,3-Diketo-5-methylthiopentyl-1-phosphate. S-Methyl-5-thio-D-ribulose 1-phosphate <=> 2,3-Diketo-5-methylthiopentyl-1-phosphate + H2O (R07392, EC 4.2.1.109). Catalysed by methylthioribulose-1-phosphate dehydratase: M744_06450.
Step 8: 2,3-Diketo-5-methylthiopentyl-1-phosphate <=> 2-Hydroxy-3-keto-5-methylthiopentenyl-1-phosphate. Reaction R07393. No gene is listed for this step.
Step 9: 2-Hydroxy-3-keto-5-methylthiopentenyl-1-phosphate <=> 1,2-Dihydroxy-5-(methylthio)pent-1-en-3-one. 2-Hydroxy-3-keto-5-methylthiopentenyl-1-phosphate + H2O <=> 1,2-Dihydroxy-5-(methylthio)pent-1-en-3-one + Orthophosphate (R07394, EC 3.1.3.87). Catalysed by 2-hydroxy-3-keto-5-methylthiopentenyl-1-phosphate phosphatase: M744_00410.
* Alternative to steps 8-9: 2,3-Diketo-5-methylthiopentyl-1-phosphate <=> 1,2-Dihydroxy-5-(methylthio)pent-1-en-3-one. 2,3-Diketo-5-methylthiopentyl-1-phosphate + H2O <=> 1,2-Dihydroxy-5-(methylthio)pent-1-en-3-one + Orthophosphate (R07395, EC 3.1.3.77). Catalysed by enolase-phosphatase E1: M744_06445.
Step 10: 1,2-Dihydroxy-5-(methylthio)pent-1-en-3-one <=> 4-Methylthio-2-oxobutanoic acid. 1,2-Dihydroxy-5-(methylthio)pent-1-en-3-one + Oxygen <=> 4-Methylthio-2-oxobutanoic acid + Formate (R07364, EC 1.13.11.54). Catalysed by 1,2-dihydroxy-3-keto-5-methylthiopentene dioxygenase: M744_13800.
Step 11: 4-Methylthio-2-oxobutanoic acid => L-Methionine. Reaction R07396 or R12507. No gene is listed for this step.

Reaction sequence 45 (genes listed for only part of it):
Step 1: Acetyl-CoA <=> Pyruvate. Reaction R01196 (M744_04340), as in the alternative to steps 1-3 of reaction sequence 30. Alternatively: Reaction R10866 (M744_04340), as in the alternative to steps 1-3 of reaction sequence 30.
Step 2: Pyruvate <=> Phosphoenolpyruvate. ATP + Pyruvate + H2O <=> AMP + Phosphoenolpyruvate + Orthophosphate (R00199, EC 2.7.9.2). Catalysed by pyruvate, water dikinase: M744_12840.
Step 3: Phosphoenolpyruvate <=> Oxaloacetate. Orthophosphate + Oxaloacetate <=> H2O + Phosphoenolpyruvate + CO2 (R00345, EC 4.1.1.31). Catalysed by phosphoenolpyruvate carboxylase: M744_05060.
Step 4: Oxaloacetate <=> (S)-Malate. Reaction R00342. No gene is listed for this step.
Step 5: (S)-Malate <=> Fumarate. Reaction R01082 (fumC), as in step 9 of reaction sequence 41.
Step 6: Fumarate <=> Succinate. Reaction R02164 (sdhA, M744_08670, M744_01445), as in step 8 of reaction sequence 41.
Step 7: Succinate <=> Succinyl-CoA. Reaction R00405. No gene is listed for this step.
Step 8: Succinyl-CoA <=> 2-Oxoglutarate. Reaction R01197. No gene is listed for this step.
Step 9: 2-Oxoglutarate <=> Isocitrate. Reaction R00267 (M744_07895), as in step 3 of reaction sequence 13.
Step 10: Isocitrate <=> cis-Aconitate. Reaction R01900 (M744_12215), as in step 2 of reaction sequence 13.
Step 11: cis-Aconitate <=> Citrate. Reaction R01325 (M744_12215), as in step 2 of reaction sequence 13.
Step 12: Citrate <=> (3S)-Citryl-CoA. Reaction R01322. No gene is listed for this step.
Step 13: (3S)-Citryl-CoA <=> Oxaloacetate + Acetyl-CoA. Reaction R00354. No gene is listed for this step.

Reaction sequence 46 (genes listed for only part of it):
Step 1: D-Ribulose 1,5-bisphosphate <=> 2-Phosphoglycolate + 3-Phospho-D-glycerate. D-Ribulose 1,5-bisphosphate + Oxygen <=> 3-Phospho-D-glycerate + 2-Phosphoglycolate (R03140, EC 4.1.1.39). Catalysed by ribulose-bisphosphate carboxylase large chain: rbcL; ribulose-bisphosphate carboxylase small chain: M744_09455.
Step 2: 2-Phosphoglycolate <=> Glycolate. 2-Phosphoglycolate + H2O <=> Glycolate + Orthophosphate (R01334, EC 3.1.3.18). Catalysed by phosphoglycolate phosphatase: M744_03105, M744_13325.
Step 3: Glycolate + Oxygen <=> Glyoxylate + Hydrogen peroxide (R00475, EC 1.1.3.15). Catalysed by glycolate dehydrogenase FAD-linked subunit: M744_01640; glycolate dehydrogenase FAD-binding subunit: M744_07900; glycolate dehydrogenase iron-sulfur subunit: M744_07905.
Step 4: Hydrogen peroxide => Oxygen. 2 Hydrogen peroxide <=> Oxygen + 2 H2O (R00009, EC 1.11.1.6). Catalysed by catalase: M744_14035.
Step 5: From the product of step 3: Glyoxylate + L-Glutamate <=> 2-Oxoglutarate + Glycine. Glycine + 2-Oxoglutarate <=> Glyoxylate + L-Glutamate (R00372, EC 2.6.1.44). Catalysed by alanine-glyoxylate transaminase / serine-glyoxylate transaminase / serine-pyruvate transaminase: M744_05555.
* Alternative to step 5: Glyoxylate <=> Glycine. L-Alanine + Glyoxylate <=> Pyruvate + Glycine (R00369, EC 2.6.1.44). Catalysed by alanine-glyoxylate transaminase / serine-glyoxylate transaminase / serine-pyruvate transaminase: M744_05555.
Step 6: Glycine <=> L-Serine. 5,10-Methylenetetrahydrofolate + Glycine + H2O <=> Tetrahydrofolate + L-Serine (R00945, EC 2.1.2.1). Catalysed by glycine hydroxymethyltransferase: glyA (M744_01610).
Step 7: L-Serine + Glyoxylate <=> Hydroxypyruvate + Glycine (R00588, EC 2.6.1.45). Catalysed by alanine-glyoxylate transaminase / serine-glyoxylate transaminase / serine-pyruvate transaminase: M744_05555.
Step 8: Hydroxypyruvate <=> D-Glycerate. Reaction R01388 or R01392. No gene is listed for this step.
Step 9: D-Glycerate <=> 3-Phospho-D-glycerate. ATP + D-Glycerate <=> ADP + 3-Phospho-D-glycerate (R01514, EC 2.7.1.31). Catalysed by D-glycerate 3-kinase: M744_11720.
Step 10: From the product of step 7: Glycine <=> Ammonia. Reaction R01221 (M744_06160, M744_10660, M744_04760, M744_06165), as in step 4 of reaction sequence 27.

Reaction sequence 47 (genes listed for only part of it):
Step 1: Chorismate <=> Isochorismate (R01717, EC 5.4.4.2). Catalysed by menaquinone-specific isochorismate synthase: M744_05405.
Step 2: Isochorismate <=> 2-Succinyl-5-enolpyruvyl-6-hydroxy-3-cyclohexene-1-carboxylate. Isochorismate + 2-Oxoglutarate <=> 2-Succinyl-5-enolpyruvyl-6-hydroxy-3-cyclohexene-1-carboxylate + CO2 (R08165, EC 2.2.1.9). Catalysed by 2-succinyl-5-enolpyruvyl-6-hydroxy-3-cyclohexene-1-carboxylate synthase: M744_09410.
Step 3: 2-Succinyl-5-enolpyruvyl-6-hydroxy-3-cyclohexene-1-carboxylate <=> (1R,6R)-6-Hydroxy-2-succinylcyclohexa-2,4-diene-1-carboxylate. Reaction R08166. No gene is listed for this step.
Step 4: (1R,6R)-6-Hydroxy-2-succinylcyclohexa-2,4-diene-1-carboxylate <=> 2-Succinylbenzoate. 2-Succinylbenzoate + H2O <=> (1R,6R)-6-Hydroxy-2-succinylcyclohexa-2,4-diene-1-carboxylate (R04031, EC 4.2.1.113). Catalysed by o-succinylbenzoate synthase: M744_11585.
Step 5: 2-Succinylbenzoate <=> 2-Succinylbenzoyl-CoA. ATP + 2-Succinylbenzoate + CoA <=> AMP + Diphosphate + 2-Succinylbenzoyl-CoA (R04030, EC 6.2.1.26). Catalysed by o-succinylbenzoate---CoA ligase: M744_11580.
Step 6: 2-Succinylbenzoyl-CoA <=> 1,4-Dihydroxy-2-naphthoyl-CoA. 2-Succinylbenzoyl-CoA <=> 1,4-Dihydroxy-2-naphthoyl-CoA + H2O (R07263, EC 4.1.3.36). Catalysed by naphthoate synthase: M744_13865.
Step 7: 1,4-Dihydroxy-2-naphthoyl-CoA <=> 1,4-Dihydroxy-2-naphthoate. 1,4-Dihydroxy-2-naphthoyl-CoA + H2O <=> 1,4-Dihydroxy-2-naphthoate + CoA (R07262, EC 3.1.2.28). Catalysed by 1,4-dihydroxy-2-naphthoyl-CoA hydrolase: M744_07760.
Step 8: 1,4-Dihydroxy-2-naphthoate <=> 2-Carboxy-1,4-naphthoquinone. Reaction R12254. No gene is listed for this step.
Step 9: 2-Carboxy-1,4-naphthoquinone + Phytyl diphosphate <=> 2-Phytyl-1,4-naphthoquinone. Phytyl diphosphate + 2-Carboxy-1,4-naphthoquinone <=> 2-Phytyl-1,4-naphthoquinone + Diphosphate + CO2 (R12255, EC 2.5.1.130). Catalysed by 2-carboxy-1,4-naphthoquinone phytyltransferase: M744_09780.
Step 10: 2-Phytyl-1,4-naphthoquinone <=> Demethylphylloquinol. 2-Phytyl-1,4-naphthoquinone + NADPH + H+ <=> Demethylphylloquinol + NADP+ (R11061, EC 1.6.5.12). Catalysed by demethylphylloquinone reductase: M744_03695.
Step 11: Demethylphylloquinol <=> Phylloquinol. Demethylphylloquinol + S-Adenosyl-L-methionine <=> Phylloquinol + S-Adenosyl-L-homocysteine (R04994, EC 2.1.1.329). Catalysed by demethylphylloquinol methyltransferase: M744_11170.

Reaction sequence 48 (genes listed for only part of it):
Step 1: Uroporphyrinogen III <=> Precorrin 2. Reaction R03194 (M744_01665, M744_03120), as in step 1 of reaction sequence 40.
Step 2: Precorrin 2 <=> Precorrin 3A. S-Adenosyl-L-methionine + Precorrin 2 <=> S-Adenosyl-L-homocysteine + Precorrin 3A + H+ (R03948, EC 2.1.1.130). Catalysed by precorrin-2/cobalt-factor-2 C20-methyltransferase: M744_07185.
Step 3: Precorrin 3A <=> Precorrin 3B. Reaction R05217. No gene is listed for this step.
Step 4: Precorrin 3B <=> Precorrin 4. S-Adenosyl-L-methionine + Precorrin 3B <=> S-Adenosyl-L-homocysteine + Precorrin 4 (R05180, EC 2.1.1.131). Catalysed by cobalt-precorrin 5A hydrolase / cobalt-factor III methyltransferase / precorrin-3B C17-methyltransferase: M744_07180.
Step 5: Precorrin 4 <=> Precorrin 5. S-Adenosyl-L-methionine + Precorrin 4 <=> S-Adenosyl-L-homocysteine + Precorrin 5 (R05181, EC 2.1.1.133). Catalysed by precorrin-4/cobalt-precorrin-4 C11-methyltransferase: M744_10495.
Step 6: Precorrin 5 <=> Precorrin 6X. Reaction R05219. No gene is listed for this step.
Step 7: Precorrin 6X <=> Precorrin 6Y. Precorrin 6Y + NADP+ <=> Precorrin 6X + NADPH + H+ (R05150, EC 1.3.1.54). Catalysed by precorrin-6A/cobalt-precorrin-6A reductase: M744_02990.
Step 8: Precorrin 6Y <=> Precorrin 8X. 2 S-Adenosyl-L-methionine + Precorrin 6Y <=> 2 S-Adenosyl-L-homocysteine + Precorrin 8X + CO2 (R05149, EC 2.1.1.132). Catalysed by precorrin-6B C5,15-methyltransferase / cobalt-precorrin-6B C5,C15-methyltransferase: M744_07200.
Step 9: Precorrin 8X <=> Hydrogenobyrinate (R05177, EC 5.4.99.61). Catalysed by precorrin-8X/cobalt-precorrin-8 methylmutase: M744_07190.
Step 10: Hydrogenobyrinate <=> Hydrogenobyrinate a,c diamide. Hydrogenobyrinate + 2 L-Glutamine + 2 ATP + 2 H2O <=> Hydrogenobyrinate a,c diamide + 2 Orthophosphate + 2 L-Glutamate + 2 ADP (R05224, EC 6.3.5.9). Catalysed by cobyrinic acid a,c-diamide synthase: M744_07175.
Step 11: Hydrogenobyrinate a,c diamide <=> Cob(II)yrinate a,c diamide. Hydrogenobyrinate a,c diamide + Cobalt ion + ATP + H2O <=> Cob(II)yrinate a,c diamide + Orthophosphate + ADP + H+ (R05227, EC 6.6.1.2). Catalysed by cobaltochelatase CobN: M744_02590.

Reaction sequence 49 (genes listed for only part of it):
Step 1: GTP <=> 2,5-Diamino-6-(5-phospho-D-ribosylamino)pyrimidin-4(3H)-one. GTP + 4 H2O <=> Formate + 2,5-Diamino-6-(5-phospho-D-ribosylamino)pyrimidin-4(3H)-one + 2 Orthophosphate (R00425, EC 3.5.4.25). Catalysed by 3,4-dihydroxy 2-butanone 4-phosphate synthase / GTP cyclohydrolase II: M744_09430.
Step 2: 2,5-Diamino-6-(5-phospho-D-ribosylamino)pyrimidin-4(3H)-one <=> 5-Amino-6-(5'-phosphoribosylamino)uracil. 2,5-Diamino-6-(5-phospho-D-ribosylamino)pyrimidin-4(3H)-one + H2O <=> 5-Amino-6-(5'-phosphoribosylamino)uracil + Ammonia (R03459, EC 3.5.4.26). Catalysed by diaminohydroxyphosphoribosylaminopyrimidine deaminase / 5-amino-6-(5-phosphoribosylamino)uracil reductase: M744_02040.
Step 3: 5-Amino-6-(5'-phosphoribosylamino)uracil <=> 5-Amino-6-(5'-phospho-D-ribitylamino)uracil. 5-Amino-6-(5'-phospho-D-ribitylamino)uracil + NADP+ <=> 5-Amino-6-(5'-phosphoribosylamino)uracil + NADPH + H+ (R03458, EC 1.1.1.193). Catalysed by diaminohydroxyphosphoribosylaminopyrimidine deaminase / 5-amino-6-(5-phosphoribosylamino)uracil reductase: M744_02040.
Step 4: 5-Amino-6-(5'-phospho-D-ribitylamino)uracil <=> 5-Amino-6-(1-D-ribitylamino)uracil. Reaction R07280. No gene is listed for this step.
Step 5: New starting compound: D-Ribulose 5-phosphate <=> L-3,4-Dihydroxybutan-2-one 4-phosphate. D-Ribulose 5-phosphate <=> L-3,4-Dihydroxybutan-2-one 4-phosphate + Formate (R07281, EC 4.1.99.12). Catalysed by 3,4-dihydroxy 2-butanone 4-phosphate synthase / GTP cyclohydrolase II: M744_09430.
Step 6: 5-Amino-6-(1-D-ribitylamino)uracil + L-3,4-Dihydroxybutan-2-one 4-phosphate <=> 6,7-Dimethyl-8-(D-ribityl)lumazine. 5-Amino-6-(1-D-ribitylamino)uracil + L-3,4-Dihydroxybutan-2-one 4-phosphate <=> 6,7-Dimethyl-8-(D-ribityl)lumazine + 2 H2O + Orthophosphate (R04457, EC 2.5.1.78). Catalysed by 6,7-dimethyl-8-ribityllumazine synthase: M744_05115.
Step 7: 6,7-Dimethyl-8-(D-ribityl)lumazine <=> Riboflavin. 2 6,7-Dimethyl-8-(D-ribityl)lumazine <=> Riboflavin + 5-Amino-6-(1-D-ribitylamino)uracil (R00066, EC 2.5.1.9). Catalysed by riboflavin synthase: M744_09195.
Step 8: Riboflavin <=> FMN. ATP + Riboflavin <=> ADP + FMN (R00549, EC 2.7.1.26). Catalysed by riboflavin kinase / FMN adenylyltransferase: M744_00500.
Step 9: FMN <=> FAD. ATP + FMN <=> Diphosphate + FAD (R00161, EC 2.7.7.2). Catalysed by riboflavin kinase / FMN adenylyltransferase: M744_00500.

Reaction sequence 50 (genes listed for only part of it):
Step 1: Cob(II)yrinate a,c diamide <=> Adenosyl cobyrinate a,c diamide. 2 ATP + 2 Cob(II)yrinate a,c diamide + [Reduced NADPH---hemoprotein reductase] <=> 2 Triphosphate + 2 Adenosyl cobyrinate a,c diamide + [Oxidized NADPH---hemoprotein reductase] (R12184, EC 2.5.1.17). Catalysed by cob(I)alamin adenosyltransferase: M744_11315; cob(I)alamin adenosyltransferase: M744_09665, M744_11915.
Step 2: Adenosyl cobyrinate a,c diamide <=> Adenosyl cobyrinate hexaamide. Adenosyl cobyrinate a,c diamide + 4 L-Glutamine + 4 ATP + 4 H2O <=> Adenosyl cobyrinate hexaamide + 4 L-Glutamate + 4 Orthophosphate + 4 ADP (R05225, EC 6.3.5.10). Catalysed by adenosylcobyric acid synthase: M744_02000.
Step 3: Adenosyl cobyrinate hexaamide <=> Adenosyl cobinamide. ATP + Adenosyl cobyrinate hexaamide + (R)-1-Aminopropan-2-ol <=> ADP + Orthophosphate + Adenosyl cobinamide (R07302, EC 6.3.1.10). Catalysed by adenosylcobinamide-phosphate synthase: M744_09375.
Step 4: Adenosyl cobinamide <=> Adenosyl cobinamide phosphate. Adenosyl cobinamide + ATP <=> Adenosyl cobinamide phosphate + ADP (R05221, EC 2.7.1.156). Catalysed by adenosylcobinamide kinase / adenosylcobinamide-phosphate guanylyltransferase: M744_11750. Alternatively: Adenosyl cobinamide + GTP <=> Adenosyl cobinamide phosphate + GDP (R06558, EC 2.7.1.156). Catalysed by adenosylcobinamide kinase / adenosylcobinamide-phosphate guanylyltransferase: M744_11750.
* Alternative to steps 3-4: Adenosyl cobyrinate hexaamide <=> Adenosyl cobinamide phosphate. Adenosyl cobyrinate hexaamide + D-1-Aminopropan-2-ol O-phosphate + ATP <=> Adenosyl cobinamide phosphate + ADP + Orthophosphate (R06529, EC 6.3.1.10). Catalysed by adenosylcobinamide-phosphate synthase: M744_09375.
Step 5: Adenosyl cobinamide phosphate <=> Adenosine-GDP-cobinamide. Adenosyl cobinamide phosphate + GTP <=> Adenosine-GDP-cobinamide + Diphosphate (R05222, EC 2.7.7.62). Catalysed by adenosylcobinamide kinase / adenosylcobinamide-phosphate guanylyltransferase: M744_11750.
Step 6: New starting compound: Dimethylbenzimidazole <=> N1-(5-Phospho-alpha-D-ribosyl)-5,6-dimethylbenzimidazole. Reaction R04148. No gene is listed for this step.
Step 7: N1-(5-Phospho-alpha-D-ribosyl)-5,6-dimethylbenzimidazole <=> alpha-Ribazole. Reaction R04594. No gene is listed for this step.
Step 8: Adenosine-GDP-cobinamide + alpha-Ribazole <=> Cobamide coenzyme. Cobamide coenzyme + GMP <=> Adenosine-GDP-cobinamide + alpha-Ribazole (R05223, EC 2.7.8.26). Catalysed by adenosylcobinamide-GDP ribazoletransferase: M744_00695.

Reaction sequence 51:
Step 1: L-Glutamine <=> Carbamoyl phosphate. 2 ATP + L-Glutamine + HCO3- + H2O <=> 2 ADP + Orthophosphate + L-Glutamate + Carbamoyl phosphate (R00575, EC 6.3.5.5). Catalysed by carbamoyl-phosphate synthase large subunit: carB (M744_13230); carbamoyl-phosphate synthase small subunit: M744_05765.
Step 2: Carbamoyl phosphate <=> N-Carbamoyl-L-aspartate. Carbamoyl phosphate + L-Aspartate <=> Orthophosphate + N-Carbamoyl-L-aspartate (R01397, EC 2.1.3.2). Catalysed by aspartate carbamoyltransferase catalytic subunit: M744_13460.
Step 3: N-Carbamoyl-L-aspartate <=> (S)-Dihydroorotate. (S)-Dihydroorotate + H2O <=> N-Carbamoyl-L-aspartate (R01993, EC 3.5.2.3). Catalysed by dihydroorotase: M744_00520, M744_00530.
Step 4: (S)-Dihydroorotate <=> Orotate. (S)-Dihydroorotate + Fumarate <=> Orotate + Succinate (R01867, EC 1.3.98.1). Catalysed by dihydroorotate dehydrogenase (fumarate): M744_04335. Alternatively: (S)-Dihydroorotate + Quinone <=> Orotate + Hydroquinone (R01868, EC 1.3.5.2). Catalysed by dihydroorotate dehydrogenase: M744_01570.
Step 5: Orotate + 5-Phospho-alpha-D-ribose 1-diphosphate <=> Orotidine 5'-phosphate. Orotidine 5'-phosphate + Diphosphate <=> Orotate + 5-Phospho-alpha-D-ribose 1-diphosphate (R01870, EC 2.4.2.10). Catalysed by orotate phosphoribosyltransferase: M744_03215.
Step 6: Orotidine 5'-phosphate <=> UMP. Orotidine 5'-phosphate <=> UMP + CO2 (R00965, EC 4.1.1.23). Catalysed by orotidine-5'-phosphate decarboxylase: M744_03360.

Reaction sequence 52:
Step 1: L-Aspartate <=> 4-Phospho-L-aspartate. Reaction R00480 (M744_11695), as in step 1 of reaction sequence 11.
Step 2: 4-Phospho-L-aspartate <=> L-Aspartate 4-semialdehyde. Reaction R02291 (M744_07220), as in step 2 of reaction sequence 11.
Step 3: L-Aspartate 4-semialdehyde <=> L-Homoserine. Reaction R01773 (M744_05930), as in step 3 of reaction sequence 16. Alternatively: Reaction R01775 (M744_05930), as in step 3 of reaction sequence 16.

Name of this pathway: Metabolic pathways - Synechococcus elongatus UTEX 2973
KEGG pathway syu01100
